output_pathwaytools_ec042 (PaulineGHG/aucomana): reactive oxygen species degradation
Organism: an organism or community that the file does not name
4 reactions and 6 genes.

1. (catalase-peroxidase (hydroperoxidase I)
   2 hydrogen peroxide -> 2 H2O + dioxygen  (cytosol)
   Genes: (EC042_4318) or (EC042_1897)

2. vitamin B12 transport periplasmic protein (putative glutathione peroxidase)
   2 glutathione + hydrogen peroxide -> glutathione disulfide + 2 H2O  (cytosol)
   Genes: EC042_1877

3. Fenton reaction
   hydrogen peroxide + Fe2+ -> hydroxyl radical + OH- + Fe3+  (cytosol)

4. superoxide dismutase
   2 superoxide + 2 H+ -> hydrogen peroxide + dioxygen  (cytosol)
   Genes: (EC042_1816) or (EC042_1825) or (EC042_4281)